De Novo Triacylglycerol Biosynthesis TG(i-24:0/i-24:0/i-16:0) (SMP0111843, PW112886)

Organism: Bos taurus
Category: Metabolic

Summary:
A triglyceride (TG, triacylglycerol, TAG, or triacylglyceride) is an ester derived from glycerol and three fatty acids. Triglycerides are the main constituents of body fat in humans and other animals, as well as vegetable fat. They are also present in the blood to enable the bidirectional transference of adipose fat and blood glucose from the liver, and are a major component of human skin oils (Wikipedia). De novo biosynthesis of triglycerides is also known as the phosphatidic acid pathway, and it is mainly associated with the liver and adipose tissue. All membrane-localized enzymes are coloured dark green in the image. First, dihydroxyacetone phosphate (or glycerone phosphate) from glycolysis is used by the cytosolic enzyme glycerol-3-phosphate dehydrogenase [NAD(+)] to synthesize sn-glycerol 3-phosphate. Second, the mitochondrial outer membrane enzyme glycerol-3-phosphate acyltransferase esterifies an acyl-group to the sn-1 position of sn-glycerol 3-phosphate to form 1-acyl-sn-glycerol 3-phosphate (lysophosphatidic acid or LPA). The next three steps are localized to the endoplasmic reticulum membrane. The enzyme 1-acyl-sn-glycerol-3-phosphate acyltransferase converts LPA into phosphatidic acid (1,2-diacyl-sn-glycerol 3-phosphate) by esterifying an acyl-group to the sn-2 position of the glycerol backbone. Next, magnesium-dependent phosphatidate phosphatase catalyzes the conversion of phosphatidic acid into diacylglycerol. Last, the enzyme diacylglycerol O-acyltransferase synthesizes triacylglycerol from diacylglycerol and a fatty acyl-CoA.

Proteins:
Glycerol-3-phosphate dehydrogenase [NAD(+)], cytoplasmic (GPD1, Q5EA88); Dihydroxyacetone phosphate acyltransferase (GNPAT, A4IF87); Lipin 1 (LPIN1, E1BPE8); Diacylglycerol O-acyltransferase 1 (DGAT1, Q8MK44); 1-acyl-sn-glycerol-3-phosphate acyltransferase alpha (AGPAT1, Q95JH2)

Metabolites:
Coenzyme A; DG(i-24:0/i-24:0/0:0); Dihydroxyacetone phosphate; Glycerol 3-phosphate; Hydrogen Ion; Isohexadecanoyl-CoA; Isotetracosanoyl-CoA; LPA(i-24:0/0:0); NAD; NADH; PA(i-24:0/i-24:0); Phosphate; TG(i-24:0/i-24:0/i-16:0); Water

Reactions and transport:
1. NADH + Dihydroxyacetone phosphate + Hydrogen Ion => NAD + Glycerol 3-phosphate; enzyme: Glycerol-3-phosphate dehydrogenase [NAD(+)], cytoplasmic (GPD1)
2. Isotetracosanoyl-CoA + Glycerol 3-phosphate => Coenzyme A + LPA(i-24:0/0:0); enzyme: Dihydroxyacetone phosphate acyltransferase (GNPAT)
3. Transport: LPA(i-24:0/0:0) [Mitochondrial Outer Membrane] => LPA(i-24:0/0:0) [Endoplasmic Reticulum Membrane]
4. Isotetracosanoyl-CoA + LPA(i-24:0/0:0) => Coenzyme A + PA(i-24:0/i-24:0); enzyme: 1-acyl-sn-glycerol-3-phosphate acyltransferase alpha (AGPAT1)
5. Water + PA(i-24:0/i-24:0) => Phosphate + DG(i-24:0/i-24:0/0:0); enzyme: Lipin 1 (LPIN1)
6. Isohexadecanoyl-CoA + DG(i-24:0/i-24:0/0:0) => TG(i-24:0/i-24:0/i-16:0) + Coenzyme A; enzyme: Diacylglycerol O-acyltransferase 1 (DGAT1)

Linked pathways:
Glycolysis via Dihydroxyacetone phosphate